One subsystem of Path2Models BMID000000142408, a genome-scale metabolic model of Staphylococcus aureus (strain JKD6159): 12 reactions and 13 genes.
The model assigns no subsystems; reactions are grouped by the KEGG pathway of their KEGG reaction, so a group may be only a fragment of its pathway. Arrows are two-way because the pipeline did not curate directions.

1. isocitrate hydro-lyase (cis-aconitate-forming), EC 4.2.1.3
   H2O + cis-aconitate(3-) ⇌ isocitrate(3-)  (intracellular)
   Genes: SAA6159_01216

2. citrate hydro-lyase (cis-aconitate-forming), EC 4.2.1.3, 4.2.1.4
   H2O + cis-aconitate(3-) ⇌ citrate  (intracellular)
   Genes: SAA6159_01216

3. acetyl-CoA:oxaloacetate C-acetyltransferase (thioester-hydrolysing), EC 2.3.3.1, 2.3.3.3, 4.1.3.7
   H2O + acetyl-CoA(4-) + oxaloacetate ⇌ H(+) + CoA + citrate  (intracellular)
   Genes: SAA6159_01619

4. Acetyl-CoA:acetyl-CoA C-acetyltransferase, EC 2.3.1.16, 2.3.1.9
   CoA + acetoacetyl-CoA(4-) ⇌ 2 acetyl-CoA(4-)  (intracellular)
   Genes: SAA6159_00328 or SAA6159_00529

5. L-Glutamate:ammonia ligase (ADP-forming), EC 6.3.1.2
   H(+) + L-glutamine zwitterion + ADP + phosphate ⇌ NH4(+) + ATP + L-glutamate  (intracellular)
   Genes: SAA6159_01163

6. glycine synthase, EC 1.4.4.2, 1.8.1.4, 2.1.2.10
   glycine + (6S)-5,6,7,8-tetrahydrofolate + NAD(+) ⇌ NADH(2-) + CO(2) + NH4(+) + (6R)-5,10-methylenetetrahydrofolate  (intracellular)
   Genes: SAA6159_00764 or SAA6159_01472

7. Formate:NAD+ oxidoreductase, EC 1.2.1.2
   formate + NAD(+) ⇌ NADH(2-) + CO(2)  (intracellular)
   Genes: SAA6159_02213

8. 5,10-Methylenetetrahydrofolate:glycine hydroxymethyltransferase, EC 2.1.2.1
   (6R)-5,10-methylenetetrahydrofolate + H2O + glycine ⇌ L-serine + (6S)-5,6,7,8-tetrahydrofolate  (intracellular)
   Genes: SAA6159_02027 or SAA6159_01472

9. L-Serine:glyoxylate aminotransferase, EC 2.6.1.45
   L-serine + glyoxylate ⇌ glycine + 3-hydroxypyruvate  (intracellular)
   Genes: SAA6159_02027

10. ATP:(R)-glycerate 3-phosphotransferase, EC 2.7.1.31
   H(+) + 3-phospho-D-glycerate + ADP ⇌ D-glycerate + ATP  (intracellular)
   Genes: SAA6159_00697 or SAA6159_02330

11. 2-Phosphoglycolate phosphohydrolase, EC 3.1.3.18
   H2O + 2-phosphonatoglycolate(3-) ⇌ glycolate + phosphate  (intracellular)
   Genes: SAA6159_00509

12. hydrogen-peroxide:hydrogen-peroxide oxidoreductase, EC 1.11.1.21, 1.11.1.6
   2 H2O + dioxygen ⇌ 2 hydrogen peroxide  (intracellular)
   Genes: SAA6159_01201

Genes: SAA6159_01216, SAA6159_01619, SAA6159_00328, SAA6159_00529, SAA6159_01163, SAA6159_00697, SAA6159_02330, SAA6159_02027, SAA6159_01472, SAA6159_02213, SAA6159_00509, SAA6159_00764, SAA6159_01201

Subsystem: Glyoxylate and dicarboxylate metabolism